Arnold2014_fum2_Cntl_Loopless_100140 (HAHerrmann/FluxSamplingCol0Fum2): gluconeogenesis, glycolysis
Organism: Arabidopsis thaliana
4 reactions and 12 genes.

1. Enolase, EC 4.2.1.11
   H2O, water + Phosphoenolpyruvate <=> 2-Phosphoglycerate  (cytosol)
   Genes: 2*(ENOC or LOS2)

2. PGA mutase, EC 5.4.2.1
   2-Phosphoglycerate <=> 3-Phosphoglycerate  (cytosol)
   Genes: AT5G04120 or AT3G50520 or iPGAM1 or iPGAM2

3. PGA kinase, EC 2.7.2.3
   Adenosine triphosphate + 3-Phosphoglycerate <=> Adenosine diphosphate + 3-Phospho-D-glyceroyl phosphate  (cytosol)
   Genes: PGK1 or PGK

4. GAP dehydrogenase, EC 1.2.1.12
   Orthophosphate + Glyceraldehyde 3-phosphate + Nicotinamide adenine dinucleotide <=> Nicotinamide adenine dinucleotide - reduced + 3-Phospho-D-glyceroyl phosphate  (cytosol)
   Genes: 4*(GAPC1 or GAPC2)